One subsystem of AGORA2 Klebsiella pneumoniae VAKPC309, a genome-scale metabolic model of Klebsiella pneumoniae VAKPC309, version 2.01: 5 reactions and 3 genes.
Reactions are grouped by the subsystem they have in other AGORA2 strains.

1. salicylate,NADH:oxygen oxidoreductase, EC 1.14.13.1
   4-Hydroxymethylsalicylate + 2 H+ + NADH + O2 => 4-Hydroxymethylcatechol + CO2 + H2O + NAD+  (cytoplasm)
   Genes: HK50_RS14605
   MetaNetX MNXR74932

2. salicylate,NADH:oxygen oxidoreductase, EC 1.14.13.1
   2 H+ + m-Cresotic acid + NADH + O2 => 4-Methylcatechol + CO2 + H2O + NAD+  (cytoplasm)
   Genes: HK50_RS14605
   MetaNetX MNXR60327

3. Spore photoproduct lyase (EC 4.1.99.-)
   2-Methylnaphthalene + Fumarate => Naphthyl-2-methyl-succinic acid  (cytoplasm)
   Genes: WP_002916855.1
   MetaNetX MNXR74911

4. Acetyl-CoA:acetoacetyl-CoA transferase, alpha subunit (EC 2.8.3.8), EC 2.8.3.-
   Naphthyl-2-methyl-succinic acid + Succinyl-CoA <=> Naphthyl-2-methyl-succinyl-CoA + Succinate  (cytoplasm)
   Genes: HK50_RS14430 and HK50_RS14430
   MetaNetX MNXR74912

5. salicylate,NADH:oxygen oxidoreductase, EC 1.14.13.1
   3-Methylsalicylate + 2 H+ + NADH + O2 => 3-Methylcatechol + CO2 + H2O + NAD+  (cytoplasm)
   Genes: HK50_RS14605
   MetaNetX MNXR60320

Subsystem: Naphthalene degradation